Organism: Bos taurus
Category: Metabolic
Propagated by homology from PW024882

Description
A triglyceride (TG, triacylglycerol, TAG, or triacylglyceride) is an ester derived from glycerol and three fatty acids. Triglycerides are the main constituents of body fat in humans and other animals, as well as vegetable fat. They are also present in the blood to enable the bidirectional transference of adipose fat and blood glucose from the liver, and are a major component of human skin oils. (Wikipedia) De novo biosynthesis of triglycerides is also known as the phosphatidic acid pathway, and it is mainly associated with the liver and adipose tissue. All membrane-localized enzymes are coloured dark green in the image. First, dihydroxyacetone phosphate (or glycerone phosphate) from glycolysis is used by the cytosolic enzyme glycerol-3-phosphate dehydrogenase [NAD(+)] to synthesize sn-glycerol 3-phosphate. Second, the mitochondrial outer membrane enzyme glycerol-3-phosphate acyltransferase esterifies an acyl-group to the sn-1 position of sn-glycerol 3-phosphate to form 1-acyl-sn-glycerol 3-phosphate (lysophosphatidic acid or LPA). The next three steps are localized to the endoplasmic reticulum membrane. The enzyme 1-acyl-sn-glycerol-3-phosphate acyltransferase converts LPA into phosphatidic acid (1,2-diacyl-sn-glycerol 3-phosphate) by esterifying an acyl-group to the sn-2 position of the glycerol backbone. Next, magnesium-dependent phosphatidate phosphatase catalyzes the conversion of phosphatidic acid into diacylglycerol. Last, the enzyme diacylglycerol O-acyltransferase synthesizes triacylglycerol from diacylglycerol and a fatty acyl-CoA.

Reactions among these elements
1. Dihydroxyacetone phosphate + NADH => Glycerol 3-phosphate + NAD; enzyme: Glycerol-3-phosphate dehydrogenase [NAD(+)], cytoplasmic (GPD1)
2. Nervonoyl-CoA + Glycerol 3-phosphate => Coenzyme A + LysoPA(24:1(15Z)/0:0); enzyme: Glycerol-3-phosphate acyltransferase (GNPAT)
3. LysoPA(24:1(15Z)/0:0) + Arachidonyl-CoA => Coenzyme A + PA(24:1(15Z)/20:4(5Z,8Z,11Z,14Z)); enzyme: 1-Acyl-sn-glycerol-3-phosphate acyltransferase
4. PA(24:1(15Z)/20:4(5Z,8Z,11Z,14Z)) + Water => DG(24:1(15Z)/20:4(5Z,8Z,11Z,14Z)/0:0) + Phosphate; enzyme: Phosphatidate phosphatase
5. DG(24:1(15Z)/20:4(5Z,8Z,11Z,14Z)/0:0) + Eicosatetraenoyl-CoA => TG(24:1(15Z)/20:4(5Z,8Z,11Z,14Z)/20:4(8Z,11Z,14Z,17Z)) + Coenzyme A; enzyme: Diacylglycerol O-acyltransferase

Proteins
Glycerol-3-phosphate dehydrogenase [NAD(+)], cytoplasmic (GPD1, Q5EA88)

Metabolites
Arachidonyl-CoA; Coenzyme A; DG(24:1(15Z)/20:4(5Z,8Z,11Z,14Z)/0:0); Dihydroxyacetone phosphate; Eicosatetraenoyl-CoA; Glycerol 3-phosphate; Hydrogen Ion; LysoPA(24:1(15Z)/0:0); NAD; NADH; Nervonoyl-CoA; PA(24:1(15Z)/20:4(5Z,8Z,11Z,14Z)); Phosphate; TG(24:1(15Z)/20:4(5Z,8Z,11Z,14Z)/20:4(8Z,11Z,14Z,17Z)); Water

Pathway: De Novo Triacylglycerol Biosynthesis TG(24:1(15Z)/20:4(5Z,8Z,11Z,14Z)/20:4(8Z,11Z,14Z,17Z)) (PW158177)